Universal-model-MNXref-all (YunliEricHsieh/IMIC): Reactions with no subsystem (part 74 of 226)
Organism: an organism or community that the file does not name
64337 reactions.

20027. MNXR116535_c
   phosphinomethylisomalate + Acceptor <-> CO2 + a reduced unknown two electron carrier + Deamino-alpha-keto-demethylphosphinothricin  (cytosol)

20028. MNXR116589_c
   K252b + a reduced unknown two electron carrier <-> Acceptor + 2-deoxy-5-keto-dihydrostreptosyl-K252c  (cytosol)

20029. MNXR116593_c
   Holyrine A + a reduced unknown two electron carrier + O2 <-> holyrine B + Acceptor + H2O  (cytosol)

20030. MNXR116592_c
   holyrine B <-> H(+) + O-Demethyl-N-demethyl-staurosporine + H2O  (cytosol)

20031. MNXR114423_c
   Holyrine A <-> O-Demethyl-N-demethyl-staurosporine  (cytosol)

20032. MNXR139849_c
   3'-demethylstaurosporine <-> O-Demethyl-N-demethyl-staurosporine  (cytosol)

20033. MNXR175871_c
   Holyrine A + O2 <-> holyrine B + H2O  (cytosol)

20034. MNXR116682_c
   a reduced unknown two electron carrier + 5-methoxyindole-3-acetic acid <-> 5-Methoxyindoleacetaldehyde + Acceptor + H2O  (cytosol)

20035. MNXR116683_c
   5-Methoxytryptophol + Acceptor <-> a reduced unknown two electron carrier + 5-Methoxyindoleacetaldehyde  (cytosol)

20036. MNXR116693_c
   6-hydroxy-2-[hydroxy-(4-hydroxyphenyl)methyl]-1-benzofuran-3-one + Acceptor + H2O <-> a reduced unknown two electron carrier + 2-[hydroperoxy(4-hydroxyphenyl)methyl]-6-hydroxy-1-benzofuran-3-one  (cytosol)

20037. MNXR116701_c
   1-guanidino-1-deoxy-scyllo-inositol + Acceptor <-> a reduced unknown two electron carrier + D-1-guanidino-1-deoxy-3-dehydro-scyllo-inositol  (cytosol)

20038. MNXR116742_c
   a reduced unknown two electron carrier + menaquinone-6 <-> menaquinol-6 + Acceptor  (cytosol)

20039. MNXR145427_c
   pyruvate + menaquinol-6 <-> Menaquinone 6 + (R)-lactate  (cytosol)

20040. MNXR145568_c
   (S)-malate + Menaquinone 6 <-> oxaloacetate + menaquinol-6  (cytosol)

20041. MNXR120022_c
   (S)-malate <-> oxaloacetate + 2 e(-)  (cytosol)

20042. MNXR120320_c
   a triketide-[acp] + oxaloacetate + NH4(+) <-> Fusaric acid + a soluble [acyl-carrier protein] + 3 H2O  (cytosol)

20043. MNXR120321_c
   fusarinolate <-> Fusaric acid  (cytosol)

20044. MNXR120322_c
   9,10-dehydrofusarate <-> Fusaric acid  (cytosol)

20045. MNXR120323_c
   methyl fusarate <-> Fusaric acid  (cytosol)

20046. MNXR185432_c
   a triketide-[acp] + oxaloacetate + NH4(+) <-> Fusaric acid + ACP + 3 H2O  (cytosol)

20047. MNXR135826_c
   (Z)-tetradec-7-enoyl-[acyl-carrier protein] + sn-glycerol 3-phosphate <-> ACP + a1-tetradec-7-enoyl-sn-glycerol 3-phosphate  (cytosol)

20048. MNXR135827_c
   sn-glycerol 3-phosphate + O-(S-hexadecanoylpantetheine-4'-phosphoryl)-L-serine residue <-> 1-hexadecanoyl-sn-glycerol 3-phosphate + ACP  (cytosol)

20049. MNXR137469_c
   10methyl stearyoyl-ACP + 1-hexadecanoyl-sn-glycerol 3-phosphate <-> ACP + 1-2-sn-glycerol-3-phosphate-C16-C19  (cytosol)

20050. MNXR135828_c
   Hexadecenoyl-ACP + sn-glycerol 3-phosphate <-> ACP + 1-hexadec-9-enoyl-sn-glycerol 3-phosphate  (cytosol)

20051. MNXR135829_c
   Octadecanoyl-ACP + sn-glycerol 3-phosphate <-> 1-octadecanoyl-sn-glycero-3-phosphate + ACP  (cytosol)

20052. MNXR102952_c
   1,2-Diacyl-sn-glycerol (1-(9Z)-octadecenoyl,2-(11Z)-octadecenoyl, 18:1(9Z)/18:1(11Z)) + 1-octadecanoyl,2-(9Z)-octadecenoyl-sn-glycerol 3-phosphate <-> 1-octadecanoyl-sn-glycero-3-phosphate + TG(18:1(9Z)/18:1(11Z)/18:1(9Z))[iso3]  (cytosol)

20053. MNXR102961_c
   1,2-Diacyl-sn-glycerol (1,2-di-(9Z)-octadecenoyl, 18:1(9Z)/18:1(9Z)) + 1-octadecanoyl,2-(9Z)-octadecenoyl-sn-glycerol 3-phosphate <-> Triacylglycerol (18:1(9Z)/18:1(9Z)/18:1(9Z)) + 1-octadecanoyl-sn-glycero-3-phosphate  (cytosol)

20054. MNXR102960_c
   1,2-Diacyl-sn-glycerol (1,2-di-(9Z)-octadecenoyl, 18:1(9Z)/18:1(9Z)) + 1-hexadecanoyl,2-(9Z)-octadecenoyl-sn-glycerol 3-phosphate <-> Triacylglycerol (18:1(9Z)/18:1(9Z)/18:1(9Z)) + 1-hexadecanoyl-sn-glycero-3-phosphate  (cytosol)

20055. MNXR102962_c
   1,2-Diacyl-sn-glycerol (1,2-di-(9Z)-octadecenoyl, 18:1(9Z)/18:1(9Z)) + 1-(11Z)-octadecenoyl,2-(9Z)-octadecenoyl-sn-glycerol 3-phosphate <-> Triacylglycerol (18:1(9Z)/18:1(9Z)/18:1(9Z)) + 1-(11E-octadecenoyl)-sn-glycero-3-phosphate  (cytosol)

20056. MNXR102963_c
   1-octadec-9-enoyl-sn-glycerol 3-phosphate + Triacylglycerol (18:1(9Z)/18:1(9Z)/18:1(9Z)) <-> 1,2-Diacyl-sn-glycerol (1,2-di-(9Z)-octadecenoyl, 18:1(9Z)/18:1(9Z)) + 1,2-di-(9Z)-octadecenoyl-sn-glycerol 3-phosphate  (cytosol)

20057. MNXR102362_c
   1,2-Diacyl-sn-glycerol (1,2-di-(9Z)-octadecenoyl, 18:1(9Z)/18:1(9Z)) + phosphate <-> 1,2-di-(9Z)-octadecenoyl-sn-glycerol 3-phosphate + H2O  (cytosol)

20058. MNXR102954_c
   1-octadec-9-enoyl-sn-glycerol 3-phosphate + TG(18:1(9Z)/18:1(11Z)/18:1(9Z))[iso3] <-> 1,2-Diacyl-sn-glycerol (1-(9Z)-octadecenoyl,2-(11Z)-octadecenoyl, 18:1(9Z)/18:1(11Z)) + 1,2-di-(9Z)-octadecenoyl-sn-glycerol 3-phosphate  (cytosol)

20059. MNXR102361_c
   1,2-Diacyl-sn-glycerol (1-(9Z)-octadecenoyl,2-(11Z)-octadecenoyl, 18:1(9Z)/18:1(11Z)) + phosphate <-> 1-(9Z)-octadecenoyl,2-(11Z)-octadecenoyl-sn-glycerol 3-phosphate + H2O  (cytosol)

20060. MNXR102941_c
   TG(18:1(11Z)/18:1(9Z)/18:1(11Z)) + 1-octadec-9-enoyl-sn-glycerol 3-phosphate <-> 1,2-Diacyl-sn-glycerol (1-(11Z)-octadecenoyl,2-(9Z)-octadecenoyl, 18:1(11Z)/18:1(9Z)) + 1-(9Z)-octadecenoyl,2-(11Z)-octadecenoyl-sn-glycerol 3-phosphate  (cytosol)

20061. MNXR102937_c
   1,2-Diacyl-sn-glycerol (1-(11Z)-octadecenoyl,2-(9Z)-octadecenoyl, 18:1(11Z)/18:1(9Z)) + 1-(11Z)-octadecenoyl,2-hexadecanoyl-sn-glycerol 3-phosphate <-> Triacylglycerol (18:1(11Z)/18:1(9Z)/16:0) + 1-(11E-octadecenoyl)-sn-glycero-3-phosphate  (cytosol)

20062. MNXR102938_c
   1-octadec-9-enoyl-sn-glycerol 3-phosphate + Triacylglycerol (18:1(11Z)/18:1(9Z)/16:0) <-> 1,2-Diacyl-sn-glycerol (1-(11Z)-octadecenoyl,2-(9Z)-octadecenoyl, 18:1(11Z)/18:1(9Z)) + 1-(9Z)-octadecenoyl,2-hexadecanoyl-sn-glycerol 3-phosphate  (cytosol)

20063. MNXR102939_c
   TG(18:1(11Z)/18:1(9Z)/18:1(11Z)) + 1-hexadecanoyl-sn-glycero-3-phosphate <-> 1,2-Diacyl-sn-glycerol (1-(11Z)-octadecenoyl,2-(9Z)-octadecenoyl, 18:1(11Z)/18:1(9Z)) + 1-hexadecanoyl,2-(11Z)-octadecenoyl-sn-glycerol 3-phosphate  (cytosol)

20064. MNXR102940_c
   TG(18:1(11Z)/18:1(9Z)/18:1(11Z)) + 1-(11E-octadecenoyl)-sn-glycero-3-phosphate <-> 1,2-Diacyl-sn-glycerol (1-(11Z)-octadecenoyl,2-(9Z)-octadecenoyl, 18:1(11Z)/18:1(9Z)) + 1-(11Z)-octadecenoyl,2-(11Z)-octadecenoyl-sn-glycerol 3-phosphate  (cytosol)

20065. MNXR104689_c
   hexadecanoate + 1,2-Diacyl-sn-glycerol (1-(11Z)-octadecenoyl,2-(9Z)-octadecenoyl, 18:1(11Z)/18:1(9Z)) <-> Triacylglycerol (18:1(11Z)/18:1(9Z)/16:0) + H2O  (cytosol)

20066. MNXR95344_c
   hexadecanoyl-CoA + 1,2-Diacyl-sn-glycerol (1-(11Z)-octadecenoyl,2-(9Z)-octadecenoyl, 18:1(11Z)/18:1(9Z)) <-> CoA + Triacylglycerol (18:1(11Z)/18:1(9Z)/16:0)  (cytosol)

20067. MNXR104691_c
   (9Z)-octadecenoate + 1,2-Diacyl-sn-glycerol (1-(11Z)-octadecenoyl,2-(9Z)-octadecenoyl, 18:1(11Z)/18:1(9Z)) <-> TG(18:1(11Z)/18:1(9Z)/18:1(11Z)) + H2O  (cytosol)

20068. MNXR138007_c
   TG(18:1(11Z)/18:1(9Z)/18:1(11Z)) + CoA <-> 1,2-Diacyl-sn-glycerol (1-(11Z)-octadecenoyl,2-(9Z)-octadecenoyl, 18:1(11Z)/18:1(9Z)) + (11Z)-octadecenoyl-coa  (cytosol)

20069. MNXR104692_c
   (9Z)-octadecenoate + 1,2-Diacyl-sn-glycerol (1-(11Z)-octadecenoyl,2-(9Z)-octadecenoyl, 18:1(11Z)/18:1(9Z)) <-> Triacylglycerol (18:1(11Z)/18:1(9Z)/18:1(9Z)) + H2O  (cytosol)

20070. MNXR95347_c
   1,2-Diacyl-sn-glycerol (1-(11Z)-octadecenoyl,2-(9Z)-octadecenoyl, 18:1(11Z)/18:1(9Z)) + (9Z)-octadecenoyl-coa <-> CoA + Triacylglycerol (18:1(11Z)/18:1(9Z)/18:1(9Z))  (cytosol)

20071. MNXR104693_c
   1,2-Diacyl-sn-glycerol (1-(11Z)-octadecenoyl,2-(9Z)-octadecenoyl, 18:1(11Z)/18:1(9Z)) + Pinolenic acid (18:3(5Z,9Z,12Z)) <-> Triacylglycerol (18:1(11Z)/18:1(9Z)/18:3(5Z,9Z,12Z)) + H2O  (cytosol)

20072. MNXR95348_c
   1,2-Diacyl-sn-glycerol (1-(11Z)-octadecenoyl,2-(9Z)-octadecenoyl, 18:1(11Z)/18:1(9Z)) + Pinolenyl-coa <-> Triacylglycerol (18:1(11Z)/18:1(9Z)/18:3(5Z,9Z,12Z)) + CoA  (cytosol)

20073. MNXR104694_c
   1,2-Diacyl-sn-glycerol (1-(11Z)-octadecenoyl,2-(9Z)-octadecenoyl, 18:1(11Z)/18:1(9Z)) + Coniferonic acid (18:4(5Z,9Z,12Z,15Z)) <-> Triacylglycerol (18:1(11Z)/18:1(9Z)/18:4(5Z,9Z,12Z,15Z)) + H2O  (cytosol)

20074. MNXR95349_c
   1,2-Diacyl-sn-glycerol (1-(11Z)-octadecenoyl,2-(9Z)-octadecenoyl, 18:1(11Z)/18:1(9Z)) + Coniferonyl-coa <-> Triacylglycerol (18:1(11Z)/18:1(9Z)/18:4(5Z,9Z,12Z,15Z)) + CoA  (cytosol)

20075. MNXR180720_c
   hexadecanoyl-CoA + 1,2-Diacyl-sn-glycerol (1-(11Z)-octadecenoyl,2-(9Z)-octadecenoyl, 18:1(11Z)/18:1(9Z)) <-> CoA + Triacylglycerol (18:1(11Z)/18:1(9Z)/16:0)  (cytosol)

20076. MNXR180815_c
   1,2-Diacyl-sn-glycerol (1-(11Z)-octadecenoyl,2-(9Z)-octadecenoyl, 18:1(11Z)/18:1(9Z)) + 1-(11Z)-octadecenoyl,2-hexadecanoyl-sn-glycerol 3-phosphate <-> Triacylglycerol (18:1(11Z)/18:1(9Z)/16:0) + 1-octadec-11-enoyl-sn-glycerol 3-phosphate  (cytosol)

20077. MNXR180816_c
   1-octadec-9-enoyl-sn-glycerol 3-phosphate + Triacylglycerol (18:1(11Z)/18:1(9Z)/16:0) <-> 1,2-Diacyl-sn-glycerol (1-(11Z)-octadecenoyl,2-(9Z)-octadecenoyl, 18:1(11Z)/18:1(9Z)) + 1-(9Z)-octadecenoyl,2-hexadecanoyl-sn-glycerol 3-phosphate  (cytosol)

20078. MNXR180721_c
   1,2-Diacyl-sn-glycerol (1-(11Z)-octadecenoyl,2-(9Z)-octadecenoyl, 18:1(11Z)/18:1(9Z)) + Octadecanoyl-coa <-> CoA + Triacylglycerol (18:1(11Z)/18:1(9Z)/18:0)  (cytosol)

20079. MNXR180851_c
   1,2-Diacyl-sn-glycerol (1-(11Z)-octadecenoyl,2-(9Z)-octadecenoyl, 18:1(11Z)/18:1(9Z)) + octadecanoate <-> Triacylglycerol (18:1(11Z)/18:1(9Z)/18:0) + H2O  (cytosol)

20080. MNXR180722_c
   TG(18:1(11Z)/18:1(9Z)/18:1(11Z)) + CoA <-> 1,2-Diacyl-sn-glycerol (1-(11Z)-octadecenoyl,2-(9Z)-octadecenoyl, 18:1(11Z)/18:1(9Z)) + (11Z)-octadecenoyl-CoA  (cytosol)

20081. MNXR180723_c
   (9Z)-octadecenoyl-CoA + 1,2-Diacyl-sn-glycerol (1-(11Z)-octadecenoyl,2-(9Z)-octadecenoyl, 18:1(11Z)/18:1(9Z)) <-> CoA + Triacylglycerol (18:1(11Z)/18:1(9Z)/18:1(9Z))  (cytosol)

20082. MNXR180819_c
   1,2-Diacyl-sn-glycerol (1-(11Z)-octadecenoyl,2-(9Z)-octadecenoyl, 18:1(11Z)/18:1(9Z)) + 1-Hexadecanoyl-2-(9Z-octadecenoyl)-sn-glycero-3-phosphate <-> Triacylglycerol (18:1(11Z)/18:1(9Z)/18:1(9Z)) + 1-hexadecanoyl-sn-glycerol 3-phosphate  (cytosol)

20083. MNXR180820_c
   1,2-Diacyl-sn-glycerol (1-(11Z)-octadecenoyl,2-(9Z)-octadecenoyl, 18:1(11Z)/18:1(9Z)) + 1-octadecanoyl,2-(9Z)-octadecenoyl-sn-glycerol 3-phosphate <-> Triacylglycerol (18:1(11Z)/18:1(9Z)/18:1(9Z)) + 1-octadecanoyl-sn-glycero-3-phosphate  (cytosol)

20084. MNXR180821_c
   1,2-Diacyl-sn-glycerol (1-(11Z)-octadecenoyl,2-(9Z)-octadecenoyl, 18:1(11Z)/18:1(9Z)) + 1-(11Z)-octadecenoyl,2-(9Z)-octadecenoyl-sn-glycerol 3-phosphate <-> Triacylglycerol (18:1(11Z)/18:1(9Z)/18:1(9Z)) + 1-octadec-11-enoyl-sn-glycerol 3-phosphate  (cytosol)

20085. MNXR180822_c
   1-octadec-9-enoyl-sn-glycerol 3-phosphate + Triacylglycerol (18:1(11Z)/18:1(9Z)/18:1(9Z)) <-> 1,2-Diacyl-sn-glycerol (1-(11Z)-octadecenoyl,2-(9Z)-octadecenoyl, 18:1(11Z)/18:1(9Z)) + 1,2-di-(9Z)-octadecenoyl-sn-glycerol 3-phosphate  (cytosol)

20086. MNXR180817_c
   TG(18:1(11Z)/18:1(9Z)/18:1(11Z)) + 1-hexadecanoyl-sn-glycerol 3-phosphate <-> 1,2-Diacyl-sn-glycerol (1-(11Z)-octadecenoyl,2-(9Z)-octadecenoyl, 18:1(11Z)/18:1(9Z)) + 1-hexadecanoyl,2-(11Z)-octadecenoyl-sn-glycerol 3-phosphate  (cytosol)

20087. MNXR180818_c
   TG(18:1(11Z)/18:1(9Z)/18:1(11Z)) + 1-octadec-11-enoyl-sn-glycerol 3-phosphate <-> 1,2-Diacyl-sn-glycerol (1-(11Z)-octadecenoyl,2-(9Z)-octadecenoyl, 18:1(11Z)/18:1(9Z)) + 1-(11Z)-octadecenoyl,2-(11Z)-octadecenoyl-sn-glycerol 3-phosphate  (cytosol)

20088. MNXR180850_c
   hexadecanoate + 1,2-Diacyl-sn-glycerol (1-(11Z)-octadecenoyl,2-(9Z)-octadecenoyl, 18:1(11Z)/18:1(9Z)) <-> Triacylglycerol (18:1(11Z)/18:1(9Z)/16:0) + H2O  (cytosol)

20089. MNXR180852_c
   TG(18:1(11Z)/18:1(9Z)/18:1(11Z)) + H2O <-> 1,2-Diacyl-sn-glycerol (1-(11Z)-octadecenoyl,2-(9Z)-octadecenoyl, 18:1(11Z)/18:1(9Z)) + octadecenoate  (cytosol)

20090. MNXR180853_c
   (9Z)-octadecenoate + 1,2-Diacyl-sn-glycerol (1-(11Z)-octadecenoyl,2-(9Z)-octadecenoyl, 18:1(11Z)/18:1(9Z)) <-> Triacylglycerol (18:1(11Z)/18:1(9Z)/18:1(9Z)) + H2O  (cytosol)

20091. MNXR190565_c
   S-methyl-5'-thioadenosine + Diacylglycerolhomoserine (18:1(11Z)/18:1(9Z)) <-> (S)-S-adenosyl-L-methionine + 1,2-Diacyl-sn-glycerol (1-(11Z)-octadecenoyl,2-(9Z)-octadecenoyl, 18:1(11Z)/18:1(9Z))  (cytosol)

20092. MNXR166029_c
   5-methylaminomethyl-2-thiouridine(34) in tRNA + S-adenosyl-L-homocysteine <-> 5-aminomethyl-2-thiouridine(34) in tRNA + (S)-S-adenosyl-L-methionine  (cytosol)

20093. MNXR166032_c
   adenosine(1518)/adenosine(1519) in 16S rRNA + 4 (S)-S-adenosyl-L-methionine <-> N(6)-dimethyladenosine(1518)/N(6)-dimethyladenosine(1519) in 16S rRNA + 4 S-adenosyl-L-homocysteine  (cytosol)

20094. MNXR166033_c
   a 5'-end (N(7)-methyl 5'-triphosphoguanosine)-(purine-ribonucleoside) in mRNA + (S)-S-adenosyl-L-methionine <-> a 5'-end (N(7)-methyl 5'-triphosphoguanosine)-(2'-O-methyl-purine-ribonucleoside) in mRNA + S-adenosyl-L-homocysteine  (cytosol)

20095. MNXR166067_c
   guanosine(18) in tRNA + (S)-S-adenosyl-L-methionine <-> 2'-O-methylguanosine(18) in tRNA + S-adenosyl-L-homocysteine  (cytosol)

20096. MNXR166073_c
   (S)-S-adenosyl-L-methionine + 2-(3-Carboxy-3-aminopropyl)-L-histidine <-> S-adenosyl-L-homocysteine + 2-[3-carboxy-3-(methylammonio)propyl]-L-histidine  (cytosol)

20097. MNXR166091_c
   3 (S)-S-adenosyl-L-methionine + an N(2)-[(3R)-3-(2-saturated-acyloxy)acyl]-L-ornithine lipid <-> 3 S-adenosyl-L-homocysteine + an N,N,N-trimethylornithine lipid  (cytosol)

20098. MNXR166127_c
   5-methylcytidine(72) in tRNA(Thr) + S-adenosyl-L-homocysteine <-> cytidine(72) in tRNA(Thr) + (S)-S-adenosyl-L-methionine  (cytosol)

20099. MNXR166136_c
   (S)-S-adenosyl-L-methionine + an 8-hydroxyfurocoumarin <-> S-adenosyl-L-homocysteine + an 8-methoxyfurocoumarin  (cytosol)

20100. MNXR166157_c
   [calmodulin]-L-lysine + (S)-S-adenosyl-L-methionine <-> [calmodulin]-N(6)-methyl-L-lysine + S-adenosyl-L-homocysteine  (cytosol)

20101. MNXR166160_c
   [protein]-C-terminal S-[(2E,6E)-farnesyl]-L-cysteine + (S)-S-adenosyl-L-methionine <-> [protein]-C-terminal S-[(2E,6E)-farnesyl]-L-cysteine methyl ester + S-adenosyl-L-homocysteine  (cytosol)

20102. MNXR169233_c
   [protein]-C-terminal S-[(2E,6E)-farnesyl]-L-cysteine + methanol <-> [protein]-C-terminal S-[(2E,6E)-farnesyl]-L-cysteine methyl ester + H2O  (cytosol)

20103. MNXR166172_c
   N(6),N(6)-dimethyl-L-lysyl-[histone] + (S)-S-adenosyl-L-methionine <-> N(6),N(6),N(6)-trimethyl-L-lysyl-[histone] + S-adenosyl-L-homocysteine  (cytosol)

20104. MNXR166174_c
   L-arginyl-[cytochrome c] + (S)-S-adenosyl-L-methionine <-> N(omega)-methyl-L-arginyl-[cytochrome c] + S-adenosyl-L-homocysteine  (cytosol)

20105. MNXR166196_c
   (S)-S-adenosyl-L-methionine + (S)-norreticuline <-> H(+) + S-adenosyl-L-homocysteine + (S)-norcodamine  (cytosol)

20106. MNXR166234_c
   a 5'-end (N(7)-methyl 5'-triphosphoguanosine)-(2'-O-methyladenosine) in mRNA + (S)-S-adenosyl-L-methionine <-> a 5'-end (N(7)-methyl 5'-triphosphoguanosine)-(N(6),2'-O-dimethyladenosine) in mRNA + S-adenosyl-L-homocysteine  (cytosol)

20107. MNXR171000_c
   a 5'-end (N(7)-methyl 5'-triphosphoguanosine)-(2'-O-methyladenosine) in mRNA + CO2 + succinate + formaldehyde <-> a 5'-end (N(7)-methyl 5'-triphosphoguanosine)-(N(6),2'-O-dimethyladenosine) in mRNA + 2-oxoglutarate + O2  (cytosol)

20108. MNXR121087_c
   CO2 + succinate + an aldehyde + sulfate <-> a primary alkyl sulfate ester + 2-oxoglutarate + O2  (cytosol)

20109. MNXR164625_c
   a primary alkyl sulfate ester + H2O <-> sulfate + an alcohol  (cytosol)

20110. MNXR117556_c
   neocarratetraose 4-O-disulfate + H2O <-> H(+) + neocarratetraose 4-O-sulfate + sulfate  (cytosol)

20111. MNXR117555_c
   neocarrabiose + 3,6-anhydro-alpha-D-galactopyranosyl-(1->3)-4-O-sulfo-D-galactose <-> neocarratetraose 4-O-sulfate + H2O  (cytosol)

20112. MNXR117557_c
   H(+) + neocarrabiose + sulfate <-> 3,6-anhydro-alpha-D-galactopyranosyl-(1->3)-4-O-sulfo-D-galactose + H2O  (cytosol)

20113. MNXR174385_c
   neocarratetraose 4-O-disulfate + 3,6-anhydro-alpha-D-galactopyranosyl-(1->3)-4-O-sulfo-D-galactose <-> kappa-Carrageenan + H2O  (cytosol)

20114. MNXR175915_c
   2 sulfate + kappa-Carrageenan <-> mu-Carrageenan + O2  (cytosol)

20115. MNXR118624_c
   an (R)-secondary-alkyl sulfate ester + H2O <-> an (S)-secondary alcohol + sulfate  (cytosol)

20116. MNXR119595_c
   H(+) + dodecan-1-ol + sulfate <-> dodecyl sulfate + H2O  (cytosol)

20117. MNXR164648_c
   H(+) + dodecanal + CO2 + succinate + sulfate <-> 2-oxoglutarate + dodecyl sulfate + O2  (cytosol)

20118. MNXR121182_c
   CO2 + an adenine in mRNA + succinate + formaldehyde <-> an N1-methyladenine in mRNA + 2-oxoglutarate + O2  (cytosol)

20119. MNXR121183_c
   CO2 + an adenine in mRNA + succinate + formaldehyde <-> an N6-methyladenine in mRNA + 2-oxoglutarate + O2  (cytosol)

20120. MNXR121593_c
   UDP-2-acetamido-4-amino-2,4,6-trideoxy-alpha-D-galactose + 2-oxoglutarate + ATP <-> H(+) + UDP-yelosamine + ADP + phosphate  (cytosol)

20121. MNXR121596_c
   H(+) + UDP-solosamine + ADP + phosphate <-> 2-oxoglutarate + ATP + UDP-4-amino-4,6-dideoxy-N-acetyl-beta-L-altrosamine  (cytosol)

20122. MNXR121597_c
   H(+) + UDP-yelose + ADP + phosphate <-> UDP-4-amino-D-fucose + 2-oxoglutarate + ATP  (cytosol)

20123. MNXR121642_c
   Gibberellin A34 + 2-oxoglutarate + O2 <-> CO2 + succinate + Gibberellin A34-catabolite + H2O  (cytosol)

20124. MNXR121855_c
   CO2 + succinate + Gibberellin A38 + H2O <-> H(+) + 2-oxoglutarate + gibberellin A44 + O2  (cytosol)

20125. MNXR121856_c
   gibberellin A13 + CO2 + succinate <-> 3 H(+) + 2-oxoglutarate + O2 + gibberellin A25  (cytosol)

20126. MNXR121857_c
   gibberellin A13 + 2-oxoglutarate + O2 <-> 3 H(+) + CO2 + succinate + gibberellin A43  (cytosol)

20127. MNXR121858_c
   CO2 + gibberellin A46 + succinate <-> 2-oxoglutarate + O2 + gibberellin A25  (cytosol)

20128. MNXR121859_c
   CO2 + succinate + gibberellin A14 <-> 2-oxoglutarate + gibberellin A12 + O2  (cytosol)

20129. MNXR121861_c
   gibberellin A28 + CO2 + succinate <-> 3 H(+) + 2-oxoglutarate + gibberellin A17 + O2  (cytosol)

20130. MNXR121862_c
   gibberellin A28 + 2-oxoglutarate + O2 <-> 3 H(+) + CO2 + (2betaOH)-gibberellin28 + succinate  (cytosol)

20131. MNXR121963_c
   CO2 + succinate + Gibberellin A37 open lactone <-> 2 H(+) + 2-oxoglutarate + gibberellin A14 + O2  (cytosol)

20132. MNXR121964_c
   CO2 + succinate + gibberellin A36 + H2O <-> 2-oxoglutarate + Gibberellin A37 open lactone + O2  (cytosol)

20133. MNXR121999_c
   CO2 + succinate + gibberellin A37 (closed lactone form) <-> 2-oxoglutarate + gibberellin A15 (closed lactone form) + O2  (cytosol)

20134. MNXR122001_c
   2-oxoglutarate + (3R)-beta-leucine <-> 4-methyl-3-oxopentanoate + L-glutamate  (cytosol)

20135. MNXR122002_c
   H(+) + 2-methylpropanoate + acetate <-> 4-methyl-3-oxopentanoate + H2O  (cytosol)

20136. MNXR126508_c
   H(+) + NADH + 4-methyl-3-oxopentanoate + NH4(+) <-> (3R)-beta-leucine + NAD(+) + H2O  (cytosol)

20137. MNXR106820_c
   L-leucine <-> (3R)-beta-leucine  (cytosol)

20138. MNXR117488_c
   L-beta-homoalanyl-L-beta-homoleucine + (3R)-beta-leucine <-> beta-homovaline-beta-homoalanine-beta-homoleucine + H2O  (cytosol)

20139. MNXR114393_c
   H(+) + NADH + 2,5-Dichloro-p-benzoquinone <-> 2,5-dichlorohydroquinone + NAD(+)  (cytosol)

20140. MNXR117483_c
   FADH2 + 2,5-Dichloro-p-benzoquinone <-> H(+) + FAD + 2,5-dichlorohydroquinone  (cytosol)

20141. MNXR129977_c
   2,5-Dimethyl-1,4-benzoquinone + 2 NADPH <-> 2,5-dichlorohydroquinone + 2 NADP(+)  (cytosol)

20142. MNXR134556_c
   H(+) + 2 NADH + O2 + 2,4,5-trichlorophenol <-> 2,5-dichlorohydroquinone + chloride + 2 NAD(+) + H2O  (cytosol)

20143. MNXR175755_c
   FADH2 + O2 + 2,4,5-trichlorophenol <-> FAD + 2,5-dichlorohydroquinone + chloride + H2O  (cytosol)

20144. MNXR183725_c
   2,5-dichlorohydroquinone + 2 glutathione <-> chlorohydroquinone + chloride  (cytosol)

20145. MNXR116024_c
   2 H(+) + 5-chlorocarbonyl-4-hydroxy-penta-2,4-dienate <-> chlorohydroquinone + O2  (cytosol)

20146. MNXR134534_c
   hydroquinone + glutathione disulfide <-> chlorohydroquinone + 2 glutathione  (cytosol)

20147. MNXR121462_c
   glutathione + a 1-(methylsulfanyl)-n-aci-nitroalkane <-> an (E)-1-(glutathion-S-yl)-N-hydroxy-omega-(methylsulfanyl)alkan-1-imine + H2O  (cytosol)

20148. MNXR121463_c
   an (E)-omega-(methylsulfanyl)alkanal oxime + glutathione + a reduced flavin + O2 <-> an oxidized flavin + an (E)-1-(glutathion-S-yl)-N-hydroxy-omega-(methylsulfanyl)alkan-1-imine + 2 H2O  (cytosol)

20149. MNXR120603_c
   3,15-diacetoxyscirpenol + an oxidized flavin + H2O <-> calonectrin + a reduced flavin + O2  (cytosol)

20150. MNXR120602_c
   acetyl-CoA + 15-decalonectrin <-> CoA + calonectrin  (cytosol)

20151. MNXR120608_c
   7,8-dihydroxycalonectrin + 2 an oxidized flavin + 2 H2O <-> calonectrin + 2 a reduced flavin + 2 O2  (cytosol)

20152. MNXR186797_c
   3,15-diacetoxyscirpenol + Flavin + H2O <-> calonectrin + Reduced flavin + O2  (cytosol)

20153. MNXR187938_c
   7,8-dihydroxycalonectrin + 2 Flavin + 2 H2O <-> calonectrin + 2 Reduced flavin + 2 O2  (cytosol)

20154. MNXR184759_c
   (E)-4-hydroxyphenylacetaldehyde oxime + Reduced flavin + O2 <-> Flavin + (R)-4-hydroxymandelonitrile + 2 H2O  (cytosol)

20155. MNXR184760_c
   beta-amyrin + Reduced flavin + O2 <-> Flavin + daturadiol + H2O  (cytosol)

20156. MNXR184776_c
   DIBOA + Flavin + H2O <-> 2-hydroxy-2H-1,4-benzoxazin-3(4H)-one + Reduced flavin + O2  (cytosol)

20157. MNXR121870_c
   3-hydroxyindolin-2-one + a reduced flavin + O2 <-> 2-hydroxy-2H-1,4-benzoxazin-3(4H)-one + an oxidized flavin + H2O  (cytosol)

20158. MNXR121871_c
   DIBOA + an oxidized flavin + H2O <-> 2-hydroxy-2H-1,4-benzoxazin-3(4H)-one + a reduced flavin + O2  (cytosol)

20159. MNXR149912_c
   3-hydroxyindolin-2-one + [Reduced NADPH---hemoprotein reductase] + O2 <-> 2-hydroxy-2H-1,4-benzoxazin-3(4H)-one + [Oxidized NADPH---hemoprotein reductase] + H2O  (cytosol)

20160. MNXR149913_c
   H(+) + 3-hydroxyindolin-2-one + O2 + NADPH <-> 2-hydroxy-2H-1,4-benzoxazin-3(4H)-one + NADP(+) + H2O  (cytosol)

20161. MNXR149914_c
   DIBOA + [Oxidized NADPH---hemoprotein reductase] + H2O <-> 2-hydroxy-2H-1,4-benzoxazin-3(4H)-one + [Reduced NADPH---hemoprotein reductase] + O2  (cytosol)

20162. MNXR149915_c
   DIBOA + NADP(+) + H2O <-> H(+) + 2-hydroxy-2H-1,4-benzoxazin-3(4H)-one + O2 + NADPH  (cytosol)

20163. MNXR172269_c
   HBOA glucoside + UDP <-> UDP-alpha-D-glucose + 2-hydroxy-2H-1,4-benzoxazin-3(4H)-one  (cytosol)

20164. MNXR159825_c
   N acetylgalactosamyl mannosyl mannosyl N acetylglucosamyl undecaprenyl diphosphate + UDP-alpha-D-glucose <-> O6 antigen undecaprenyl diphosphate + UDP  (cytosol)

20165. MNXR159820_c
   O6 antigen x2 undecaprenyl diphosphate + undecaprenyl diphosphate <-> 2 O6 antigen undecaprenyl diphosphate  (cytosol)

20166. MNXR159821_c
   O6 antigen x2 undecaprenyl diphosphate + O6 antigen undecaprenyl diphosphate <-> O6 antigen x3 undecaprenyl diphosphate + undecaprenyl diphosphate  (cytosol)

20167. MNXR159822_c
   O6 antigen x3 undecaprenyl diphosphate + O6 antigen undecaprenyl diphosphate <-> O6 antigen x4 undecaprenyl diphosphate + undecaprenyl diphosphate  (cytosol)

20168. MNXR159819_c
   O6 antigen x4 undecaprenyl diphosphate + core oligosaccharide lipid A <-> undecaprenyl diphosphate + O6 antigen x4 core oligosaccharide lipid A  (cytosol)

20169. MNXR157432_c
   (2E,6E)-farnesyl diphosphate + isopentenyl diphosphate <-> diphosphate + undecaprenyl diphosphate  (cytosol)

20170. MNXR159003_c
   7 diphosphate + undecaprenyl diphosphate <-> 3 H(+) + (2E,6E,10E)-geranylgeranyl diphosphate + 7 isopentenyl diphosphate  (cytosol)

20171. MNXR139882_c
   diphosphate + Geranylgeranyl bacteriochlorophyllide b <-> Bacteriochlorophyllide b + (2E,6E,10E)-geranylgeranyl diphosphate  (cytosol)

20172. MNXR112508_c
   Bacteriochlorophyllide a <-> Bacteriochlorophyllide b  (cytosol)

20173. MNXR173639_c
   diphosphate + 3 NADP(+) + (7R,8Z)-bacteriochlorophyll b <-> 3 H(+) + Bacteriochlorophyllide b + (2E,6E,10E)-geranylgeranyl diphosphate + 3 NADPH  (cytosol)

20174. MNXR144578_c
   ubiquinone-2 + menaquinone-2 <-> (2E,6E,10E)-geranylgeranyl diphosphate + isopentenyl diphosphate + RING  (cytosol)

20175. MNXR145002_c
   3 NADP(+) + Phytyl diphosphate <-> (2E,6E,10E)-geranylgeranyl diphosphate + 3 NADPH  (cytosol)

20176. MNXR145003_c
   3 H(+) + (2E,6E,10E)-geranylgeranyl diphosphate + 3 NADPH <-> 3 NADP(+) + phytyl diphosphate  (cytosol)

20177. MNXR120170_c
   desmethyl-dehydro-griseofulvin + NADP(+) + 2 H2O <-> H(+) + Griseophenone B + O2 + NADPH  (cytosol)

20178. MNXR120169_c
   FADH2 + Griseophenone C + O2 + chloride <-> FAD + Griseophenone B + 2 H2O  (cytosol)

20179. MNXR120172_c
   H(+) + Dehydrogriseofulvin + NADPH <-> NADP(+) + griseofulvin  (cytosol)

20180. MNXR120176_c
   3 H(+) + (8E,10E)-dodeca-8,10-dienoate + 2 NADPH <-> (8E,10E)-dodeca-8,10-dienol + 2 NADP(+) + H2O  (cytosol)

20181. MNXR120179_c
   H(+) + dechloro-dehydrogriseofulvin + NADPH <-> dechlorogriseofulvin + NADP(+)  (cytosol)

20182. MNXR120183_c
   2 H(+) + (9Z,11E)-tetradec-9,11-dienoyl-CoA + 2 NADPH <-> (9Z,11E)-tetradeca-9,11-dien-1-ol + 2 NADP(+) + CoA  (cytosol)

20183. MNXR120182_c
   acetyl-CoA + (9Z,11E)-tetradeca-9,11-dien-1-ol <-> CoA + (9Z,11E)-tetradeca-9,11-dien-1-yl acetate  (cytosol)

20184. MNXR120186_c
   2 H(+) + (9Z)-tetradecenoyl-CoA + 2 NADPH <-> (9Z)-tetradecenol + 2 NADP(+) + CoA  (cytosol)

20185. MNXR120187_c
   acetyl-CoA + (9Z)-tetradecenol <-> CoA + (9Z)-tetradecen-1-yl acetate  (cytosol)

20186. MNXR120194_c
   2 H(+) + tetradecanoyl-CoA + 2 NADPH <-> tetradecan-1-ol + 2 NADP(+) + CoA  (cytosol)

20187. MNXR120195_c
   tetradecan-1-yl acetate + CoA <-> acetyl-CoA + tetradecan-1-ol  (cytosol)

20188. MNXR111520_c
   acetyl-CoA + (4Z,7Z,10Z,13Z,16Z,19Z)-docosahexaenoyl-CoA <-> CoA + 3-oxo-(6Z,9Z,12Z,15Z,18Z,21Z)-tetracosahexaenoyl-CoA  (cytosol)

20189. MNXR119879_c
   H(+) + NADH + 3-oxo-(6Z,9Z,12Z,15Z,18Z,21Z)-tetracosahexaenoyl-CoA <-> (S)-3-hydroxy-(6Z,9Z,12Z,15Z,18Z,21Z)-tetracosahexaenoyl-CoA + NAD(+)  (cytosol)

20190. MNXR119878_c
   (S)-3-hydroxy-(6Z,9Z,12Z,15Z,18Z,21Z)-tetracosahexaenoyl-CoA <-> (2E,6Z,9Z,12Z,15Z,18Z,21Z)-tetracosaheptaenoyl-CoA + H2O  (cytosol)

20191. MNXR150111_c
   (6Z,9Z,12Z,15Z,18Z,21Z)-tetracosahexaenoyl-CoA + O2 <-> H2O2 + (2E,6Z,9Z,12Z,15Z,18Z,21Z)-tetracosaheptaenoyl-CoA  (cytosol)

20192. MNXR150112_c
   H(+) + (6Z,9Z,12Z,15Z,18Z,21Z)-tetracosahexaenoyl-CoA + FAD <-> FADH2 + (2E,6Z,9Z,12Z,15Z,18Z,21Z)-tetracosaheptaenoyl-CoA  (cytosol)

20193. MNXR189193_c
   (3R,6Z,9Z,12Z,15Z,18Z,21Z)-3-Hydroxytetracosahexaenoyl-CoA <-> 4 H(+) + (2E,6Z,9Z,12Z,15Z,18Z,21Z)-tetracosaheptaenoyl-CoA + H2O  (cytosol)

20194. MNXR114449_c
   H(+) + nitrite + 2-hydroxy-5-methylquinone + NAD(+) + H2O <-> NADH + 4-methyl-5-nitrocatechol + O2  (cytosol)

20195. MNXR114454_c
   H(+) + NADH + protoasukamycin + O2 <-> 4-hydroxyprotoasukamycin + NAD(+) + H2O  (cytosol)

20196. MNXR120865_c
   H(+) + NADH + 4-hydroxyprotoasukamycin + O2 <-> asukamycin + NAD(+) + H2O  (cytosol)

20197. MNXR114455_c
   H(+) + NADH + asperlicin C + O2 <-> asperlicin E + NAD(+) + H2O  (cytosol)

20198. MNXR114457_c
   H(+) + NADH + O2 + protodeoxyviolaceinate <-> NAD(+) + protoviolaceinate + H2O  (cytosol)

20199. MNXR114541_c
   3 H(+) + NADH + 5-epi-valiolone 7-phosphate <-> 5-epi-Valiolol 7-phosphate + NAD(+)  (cytosol)

20200. MNXR114542_c
   1-epi-Valienol 7-phosphate <-> 5-epi-Valiolol 7-phosphate  (cytosol)

20201. MNXR114563_c
   5 H(+) + NADH + 3''-Oxoribostamycin <-> NAD(+) + ribostamycin  (cytosol)

20202. MNXR112390_c
   5''-phosphoribostamycin + H2O <-> ribostamycin + phosphate  (cytosol)

20203. MNXR144328_c
   Ribostamycin 3'-phosphate + ADP <-> ATP + ribostamycin  (cytosol)

20204. MNXR144338_c
   Ribostamycin phosphate + ADP <-> ATP + ribostamycin  (cytosol)

20205. MNXR144341_c
   acetyl-CoA + ribostamycin <-> N6'-Acetylribostamycin + CoA  (cytosol)

20206. MNXR170177_c
   holo-[BtrI ACP] + gamma-L-glutamyl-butirosin B <-> 4-(gamma-L-glutamylamino)-(2S)-2-hydroxybutanoyl-[BtrI ACP] + ribostamycin  (cytosol)

20207. MNXR173610_c
   gamma-L-glutamyl-butirosin B + ACP <-> gamma-L-Glutamyl-4-amino-2-hydroxybutyryl-ACP + ribostamycin  (cytosol)

20208. MNXR176626_c
   gamma-L-glutamyl-butirosin B + a BtrI [glutamyl-carrier protein] <-> 2-H-4-G-glutamylamino-butanoyl-BtrI + ribostamycin  (cytosol)

20209. MNXR114633_c
   H(+) + NADH + (R)-3-(indol-3-yl)-2-oxobutanoate <-> (2S,3R)-2-hydroxy-3-(indol-3-yl)butanoate + NAD(+)  (cytosol)

20210. MNXR120979_c
   (2S,3R)-2-hydroxy-3-(indol-3-yl)butanoate + 4,5-dehydro-L-arginine + ATP <-> H(+) + diphosphate + (2R,4E)-2-amino-5-({[(2S,3R)-2-hydroxy-3-(1H-indol-3-yl)butanamido]methanimidoyl}amino)pent-4-enoate + AMP  (cytosol)

20211. MNXR120980_c
   (2R,4E)-2-amino-5-({[(2S,3R)-2-hydroxy-3-(1H-indol-3-yl)butanamido]methanimidoyl}amino)pent-4-enoate <-> N-demethylindolmycin + (2S)-2-amino-5-iminopentanoate  (cytosol)

20212. MNXR192318_c
   (S)-S-adenosyl-L-methionine + N-demethylindolmycin <-> S-adenosyl-L-homocysteine + indolmycin  (cytosol)

20213. MNXR166250_c
   (S)-S-adenosyl-L-methionine + a fatty acid <-> S-adenosyl-L-homocysteine + a fatty acid methyl ester  (cytosol)

20214. MNXR166256_c
   (S)-S-adenosyl-L-methionine + a primary amine <-> S-adenosyl-L-homocysteine + a methylated primary amine  (cytosol)

20215. MNXR166283_c
   guanosine(966) in 16S rRNA + (S)-S-adenosyl-L-methionine <-> N(2)-methylguanosine(966) in 16S rRNA + S-adenosyl-L-homocysteine  (cytosol)

20216. MNXR166307_c
   2 [methionine synthase]-methylcob(III)alamin + 2 S-adenosyl-L-homocysteine + NADP(+) <-> 2 [methionine synthase]-cob(II)alamin + 2 (S)-S-adenosyl-L-methionine + NADPH  (cytosol)

20217. MNXR166326_c
   guanosine(2251) in 23S rRNA + (S)-S-adenosyl-L-methionine <-> 2'-O-methylguanosine(2251) in 23S rRNA + S-adenosyl-L-homocysteine  (cytosol)

20218. MNXR166337_c
   2 (S)-S-adenosyl-L-methionine + myricetin <-> 2 H(+) + 2 S-adenosyl-L-homocysteine + syringetin  (cytosol)

20219. MNXR166340_c
   L-lysyl-[cytochrome c] + (S)-S-adenosyl-L-methionine <-> N(6)-methyl-L-lysyl-[cytochrome c] + S-adenosyl-L-homocysteine  (cytosol)

20220. MNXR166353_c
   L-glutamyl-[protein] + (S)-S-adenosyl-L-methionine <-> [protein]-L-glutamate 5-O-methyl ester + S-adenosyl-L-homocysteine  (cytosol)

20221. MNXR166262_c
   L-glutamyl-[protein] + methanol <-> [protein]-L-glutamate 5-O-methyl ester + H2O  (cytosol)

20222. MNXR166477_c
   (S)-S-adenosyl-L-methionine + Co-precorrin-3 <-> S-adenosyl-L-homocysteine + Co-precorrin-4  (cytosol)

20223. MNXR166539_c
   a 2-methoxy-6-all-trans-polyprenyl-1,4-benzoquinol + (S)-S-adenosyl-L-methionine <-> a 6-methoxy-3-methyl-2-all-trans-polyprenyl-1,4-benzoquinol + S-adenosyl-L-homocysteine  (cytosol)

20224. MNXR169580_c
   a 6-methoxy-3-methyl-2-all-trans-polyprenyl-1,4-benzoquinol + AH2 + O2 <-> a 3-demethylubiquinol + A + H2O  (cytosol)

20225. MNXR167130_c
   dihydrourocanate + A <-> AH2 + urocanate  (cytosol)

20226. MNXR167131_c
   AH2 + an N-acylsphinganine + O2 <-> an N-acylsphing-4-enine + A + 2 H2O  (cytosol)

20227. MNXR165510_c
   UDP + a beta-D-glucosyl-(1<->1')-N-acylsphing-4-enine <-> UDP-alpha-D-glucose + an N-acylsphing-4-enine  (cytosol)

20228. MNXR162948_c
   1-O-(L-erythro-biopterin-2-yl)-a-glucose + UDP <-> UDP-alpha-D-glucose + 5,6,7,8-tetrahydrobiopterin  (cytosol)

20229. MNXR163029_c
   H(+) + UDP + alpha,alpha-trehalose + phosphate <-> UDP-alpha-D-glucose + D-glucose 6-phosphate + H2O  (cytosol)

20230. MNXR163182_c
   1,2-Diacyl-sn-glycerol dihexadecanoyl + UDP-alpha-D-glucose <-> Monoglucosyl-1,2 dipalmitoylglycerol + UDP  (cytosol)

20231. MNXR159202_c
   Lipid <-> Diglucosyl-1,2 dimyristoylglycerol + Diglucosyl-1,2 dipalmitoylglycerol + Monoglucosyl-1,2 dimyristoylglycerol + Monoglucosyl-1,2 dipalmitoylglycerol + Myristoylcardiolipin + Myristoyllysylphophatidylglycerol + Palmitoylcardiolipin + Palmitoyllysylphophatidylglycerol + Phosphatidylglycerol dihexadecanoyl + Phosphatidylglycerol dioctadecanoyl + Phosphatidylglycerol ditetradecanoyl + Stearoylcardiolipin + Stearoyllysylphophatidylglycerol  (cytosol)

20232. MNXR160563_c
   Diglucosyl-1,2 dimyristoylglycerol + Phosphatidylglycerol ditetradecanoyl <-> Glycerophosphoglycoglycerolipid + Monoglucosyl-1,2 dimyristoylglycerol  (cytosol)

20233. MNXR159456_c
   Glycerophosphoglycoglycerolipid + Phosphatidylglycerol dihexadecanoyl + D-alanine <-> Lipoteichoic acid  (cytosol)

20234. MNXR159457_c
   Glycerophosphoglycoglycerolipid + Phosphatidylglycerol ditetradecanoyl + D-alanine <-> Lipoteichoic acid  (cytosol)

20235. MNXR159458_c
   Glycerophosphoglycoglycerolipid + Phosphatidylglycerol dioctadecanoyl + D-alanine <-> Lipoteichoic acid  (cytosol)

20236. MNXR160556_c
   Diglucosyl-1,2 dipalmitoylglycerol + Phosphatidylglycerol dihexadecanoyl <-> Glycerophosphoglycoglycerolipid + Monoglucosyl-1,2 dipalmitoylglycerol  (cytosol)

20237. MNXR160565_c
   Diglucosyl-1,2 distearoylglycerol + Phosphatidylglycerol dioctadecanoyl <-> Glycerophosphoglycoglycerolipid + Monoglucosyl-1,2 distearoylglycerol  (cytosol)

20238. MNXR163184_c
   1,2-Diacyl-sn-glycerol dioctadecanoyl + UDP-alpha-D-glucose <-> Monoglucosyl-1,2 distearoylglycerol + UDP  (cytosol)

20239. MNXR163222_c
   Diglucosyl-1,2 distearoylglycerol + UDP <-> Monoglucosyl-1,2 distearoylglycerol + UDP-alpha-D-glucose  (cytosol)

20240. MNXR163183_c
   Diglucosyl-1,2 dipalmitoylglycerol + UDP <-> Monoglucosyl-1,2 dipalmitoylglycerol + UDP-alpha-D-glucose  (cytosol)

20241. MNXR163196_c
   1,2-diacyl-3-O-(beta-D-glucopyranosyl-(1->6)-O-beta-D-glucopyranosyl)-sn-glycerol + 2 UDP <-> 1,2-diacyl-sn-glycerol 3-phosphate (MRSA) + 2 UDP-alpha-D-glucose  (cytosol)

20242. MNXR155567_c
   1,2-diacyl-sn-glycerol 3-phosphate (MRSA) + ATP <-> Phosphatidic acid + ADP  (cytosol)

20243. MNXR160224_c
   1,2-diacyl-sn-glycerol 3-phosphate (MRSA) + phosphate <-> Phosphatidic acid + H2O  (cytosol)

20244. MNXR160436_c
   CDP-diacylglycerol + phosphate <-> Phosphatidic acid + CTP  (cytosol)

20245. MNXR131999_c
   CTP + 2'-deoxyguanosine <-> chlordiazepoxide + dGMP  (cytosol)

20246. MNXR132060_c
   GDP + CTP <-> GTP + chlordiazepoxide  (cytosol)

20247. MNXR132208_c
   keto-D-fructose + CDP-alpha-D-glucose <-> sucrose + chlordiazepoxide  (cytosol)

20248. MNXR122621_c
   6,6-kestotetraose + D-glucose <-> sucrose + 6-kestotriose  (cytosol)

20249. MNXR123893_c
   sucrose + phosphate <-> beta-D-fructose + alpha-D-glucose 1-phosphate  (cytosol)

20250. MNXR103495_c
   alpha-maltohexaose + beta-D-fructose <-> alpha-maltoheptaose + H2O  (cytosol)

20251. MNXR145626_c
   alpha-maltohexaose + D-glucose <-> alpha-maltoheptaose + H2O  (cytosol)

20252. MNXR145639_c
   alpha-maltohexaose + D-glucopyranose 1-phosphate <-> alpha-maltoheptaose + phosphate  (cytosol)

20253. MNXR145640_c
   alpha-maltohexaose + alpha-D-glucose 1-phosphate <-> alpha-maltoheptaose + phosphate  (cytosol)

20254. MNXR145684_c
   alpha-maltoheptaose <-> Maltooligosyltrehalose  (cytosol)

20255. MNXR145682_c
   alpha-maltopentaose + alpha,alpha-trehalose <-> Maltooligosyltrehalose + H2O  (cytosol)

20256. MNXR145685_c
   alpha-maltoheptaose <-> maltooligosyltrehalose  (cytosol)

20257. MNXR145683_c
   alpha-maltopentaose + alpha,alpha-trehalose <-> maltooligosyltrehalose + H2O  (cytosol)

20258. MNXR152971_c
   alpha-maltohexaose + D-maltose <-> alpha-maltoheptaose + D-glucose  (cytosol)

20259. MNXR166601_c
   alpha-maltohexaose + alpha-D-glucose <-> alpha-maltoheptaose + H2O  (cytosol)

20260. MNXR171356_c
   alpha-maltoheptaose + O2 <-> H2O2 + D-maltoheptaono-1,5-lactone  (cytosol)

20261. MNXR171365_c
   H(+) + D-maltoheptaonate <-> D-maltoheptaono-1,5-lactone + H2O  (cytosol)

20262. MNXR173419_c
   alpha-maltoheptaose + H2O <-> beta-D-glucose + cellohexaose  (cytosol)

20263. MNXR113424_c
   beta-D-glucose + (2R)-2-hydroxy-2-methylbutanenitrile <-> Lotaustralin + H2O  (cytosol)

20264. MNXR122934_c
   D-glucose + (2R)-2-hydroxy-2-methylbutanenitrile <-> Lotaustralin + H2O  (cytosol)

20265. MNXR180080_c
   beta-D-glucose + 2-hydroxy-2-methylbutyronitrile <-> Lotaustralin + H2O  (cytosol)

20266. MNXR180117_c
   UDP + Lotaustralin <-> UDP-alpha-D-glucose + 2-hydroxy-2-methylbutyronitrile  (cytosol)

20267. MNXR163203_c
   UDP-beta-L-rhamnose + NADP(+) + H2O <-> UDP-alpha-D-glucose + NADPH  (cytosol)

20268. MNXR163206_c
   1,2-Diacyl-sn-glycerol ditetradecanoyl + UDP-alpha-D-glucose <-> Monoglucosyl-1,2 dimyristoylglycerol + UDP  (cytosol)

20269. MNXR163221_c
   Diglucosyl-1,2 dimyristoylglycerol + UDP <-> Monoglucosyl-1,2 dimyristoylglycerol + UDP-alpha-D-glucose  (cytosol)

20270. MNXR163207_c
   N-(hexadecanoyl)-sphing-4-enine + UDP-alpha-D-glucose <-> N-(hexadecanoyl)-1- -glucosyl-sphing-4-enine + UDP  (cytosol)

20271. MNXR163208_c
   N-(octadecanoyl)-sphing-4-enine + UDP-alpha-D-glucose <-> N-(-9Z-octadecanoyl)-1- -glucosyl-sphing-4-enine + UDP  (cytosol)

20272. MNXR163209_c
   N-(octadecanoyl)-sphing-4-enine + UDP-alpha-D-glucose <-> N-(octadecanoyl)-1- -glucosyl-sphing-4-enine + UDP  (cytosol)

20273. MNXR163210_c
   N-(tetracosanoyl)-sphing-4-enine + UDP-alpha-D-glucose <-> N-(tetracosanoyl)-1- -glucosyl-sphing-4-enine + UDP  (cytosol)

20274. MNXR163212_c
   H(+) + UTP + D-glucose 6-phosphate <-> diphosphate + UDP-alpha-D-glucose  (cytosol)

20275. MNXR163550_c
   H(+) + UDP + mogroside IE <-> UDP-alpha-D-glucose + mogrol  (cytosol)

20276. MNXR163618_c
   UDP + an aliphatic desulfo-glucosinolate <-> UDP-alpha-D-glucose + an (E)-omega-(methylsulfanyl)alkyl-thiohydroximate  (cytosol)

20277. MNXR163754_c
   H(+) + UDP + 3'-(beta-D-Glucopyranosyl)-2'-hydroxy-beta-oxodihydrochalcone <-> UDP-alpha-D-glucose + 1-(2-hydroxyphenyl)-3-phenylpropane-1,3-dione  (cytosol)

20278. MNXR163956_c
   H(+) + UDP + cis-tuberonic acid glucoside <-> UDP-alpha-D-glucose + tuberonate  (cytosol)

20279. MNXR164052_c
   H(+) + UDP + 3-(4-hydroxyphenyl)-1-{2,4,6-trihydroxy-3,5-bis(2S,3R,4R,5S,6R)[3,4,5-trihydroxy-6-(hydroxymethyl)oxan-2-yl]phenyl}propan-1-one <-> UDP-alpha-D-glucose + nothofagin  (cytosol)